Glycerophospholipid metabolism in Campylobacter jejuni subsp jejuni H22082
Subsystem of AGORA2 Campylobacter jejuni subsp jejuni H22082, a genome-scale metabolic model of Campylobacter jejuni subsp jejuni H22082, version 2.01. It holds 136 reactions and 33 genes.

reaction | equation | compartment | EC | gene rule | PMID
AHCYSNS: S-adenosylhomocysteine nucleosidase | S-Adenosyl-L-homocysteine + Water -> Adenine + S-Ribosyl-L-homocysteine | cytosol | 3.2.2.9 | - | -
AIHPDCOATA: 14-methyl-hexa-decanoyl-ACP[acyl-carrier-protein] transferase | 14-methyl-hexa-decanoyl-ACP + Coenzyme A <-> acyl carrier protein + fa12coa,Anteiso-C17:0 CoA Anteisoheptadecanoyl-CoA | cytosol | 2.3.1.180 | CJJH22082_RS0102310 or WP_002894228.1 | -
2MBCOATA: 2-methylbutanoyl-CoA[acyl-carrier-protein] transferase | 2-methylbutanoyl-CoA(4-) + acyl carrier protein <-> 2-methylbutanoyl-ACP,2-methylbutyryl-ACP + Coenzyme A | cytosol | 2.3.1.180 | WP_002894228.1 or CJJH22082_RS0102310 | -
AIPDCOATA: 12-methyl-tetra-decanoyl-ACP[acyl-carrier-protein] transferase | 12-methyl-tetra-decanoyl-ACP + Coenzyme A <-> acyl carrier protein + fa4coa,Anteiso-C15:0 CoA Anteisopentadecanoyl-CoA | cytosol | 2.3.1.180 | CJJH22082_RS0102310 or WP_002894228.1 | -
IBCOATA: 2-methylpropionyl-CoA[acyl-carrier-protein] transferase | acyl carrier protein + isobutyryl-CoA(4-) <-> 2-methylpropionyl-ACP,isobutyryl-ACP + Coenzyme A | cytosol | 2.3.1.180 | WP_002894228.1 or CJJH22082_RS0102310 | -
IHDCOATA: 14-methyl-pentadecanoyl-ACP[acyl-carrier-protein] transferase | 14-methyl-pentadecanoyl-ACP + Coenzyme A <-> acyl carrier protein + fa6coa,Iso-C16:0 CoA Isohexadecanoyl-CoA | cytosol | 2.3.1.180 | CJJH22082_RS0102310 or WP_002894228.1 | -
IHPDCOATA: 15-methyl-hexa-decanoyl-ACP[acyl-carrier-protein] transferase | 15-methyl-hexa-decanoyl-ACP + Coenzyme A <-> acyl carrier protein + fa11coa, Iso-C17:0 CoA Isoheptadecanoyl-CoA | cytosol | 2.3.1.180 | WP_002894228.1 or CJJH22082_RS0102310 | -
IPDCOATA: 13-methyl-tetra-decanoyl-ACP[acyl-carrier-protein] transferase | 13-methyl-tetra-decanoyl-ACP + Coenzyme A <-> acyl carrier protein + fa3coa,Iso-C15:0 CoA Isopentadecanoyl-CoA | cytosol | 2.3.1.180 | WP_002894228.1 or CJJH22082_RS0102310 | -
ITDCOATA: 12-methyl-tridecanoyl-ACP[acyl-carrier-protein] transferase | 12-methyl-tridecanoyl-ACP + Coenzyme A <-> acyl carrier protein + fa1coa,Iso-C14:0 CoA Isotetradecanoyl-CoA | cytosol | 2.3.1.180 | WP_002894228.1 or CJJH22082_RS0102310 | -
IVCOATA: 3-methylbutanoyl-CoA[acyl-carrier-protein] transferase | acyl carrier protein + Isovaleryl-CoA <-> 3-methylbutanoyl-ACP,isovaleryl-ACP + Coenzyme A | cytosol | 2.3.1.180 | WP_002894228.1 or CJJH22082_RS0102310 | -
MACPMT: Malonyl CoAacyl carrier protein S malonyltransferase | acyl carrier protein + Malonyl-CoA -> Coenzyme A + Malonyl-[acyl-carrier protein] | cytosol | - | WP_002894228.1 or CJJH22082_RS0102310 | -
PMTCOATA: hexadecanoyl-ACP[acyl-carrier-protein] transferase | Coenzyme A + Palmitoyl-ACP (n-C16:0ACP) <-> acyl carrier protein + Palmitoyl-CoA (n-C16:0CoA) | cytosol | 2.3.1.180 | CJJH22082_RS0102310 or WP_002894228.1 | -
STCOATA: stearyl-ACP[acyl-carrier-protein] transferase | Coenzyme A + Octadecanoyl-ACP (n-C18:0ACP) <-> acyl carrier protein + Stearoyl-CoA (n-C18:0CoA) | cytosol | 2.3.1.180 | CJJH22082_RS0102310 or WP_002894228.1 | -
TDCOATA: tetradecanoyl-ACP[acyl-carrier-protein] transferase | Coenzyme A + Myristoyl-ACP (n-C14:0ACP) <-> acyl carrier protein + Tetradecanoyl-CoA (n-C14:0CoA) | cytosol | 2.3.1.180 | CJJH22082_RS0102310 or WP_002894228.1 | -
ACOAAGPAT140: myristoyl-1-acylglycerol-3-phosphate O-acyltransferase | 1-tetradecanoyl-sn-glycerol 3-phosphate + Tetradecanoyl-CoA (n-C14:0CoA) -> Coenzyme A + 1,2-ditetradecanoyl-sn-glycerol 3-phosphate | cytosol | 2.3.1.51 | WP_002858620.1 or CJJH22082_RS0104035 | -
DASYN140: CDP-diacylglycerol synthetase (n-C14:0) | CTP + proton + 1,2-ditetradecanoyl-sn-glycerol 3-phosphate -> CDP-1,2-ditetradecanoylglycerol + Diphosphate | cytosol | 2.7.7.41 | CJJH22082_RS0101285 or WP_002884177.1 | -
PGSA140: Phosphatidylglycerol synthase (n-C14:0) | CDP-1,2-ditetradecanoylglycerol + Glycerol 3-phosphate -> CMP + proton + Phosphatidylglycerophosphate (ditetradecanoyl, n-C14:0) | cytosol | 2.7.8.5 | WP_002812871.1 or CJJH22082_RS0106180 | -
PGPP140: phosphatidylglycerol phosphate phosphatase (n-C14:0) | Water + Phosphatidylglycerophosphate (ditetradecanoyl, n-C14:0) -> Phosphatidylglycerol (ditetradecanoyl, n-C14:0) + hydrogenphosphate | cytosol | 3.1.3.27 | CJJH22082_RS0107340 or WP_002851418.1 | -
PSSA140: Phosphatidylserine syntase (n-C14:0) | CDP-1,2-ditetradecanoylglycerol + L-serine -> CMP + proton + phosphatidylserine (ditetradecanoyl, n-C14:0) | cytosol | 2.7.8.8 | WP_002859122.1 or CJJH22082_RS0106425 | -
PSD140: Phosphatidylserine decarboxylase (n-C14:0) | proton + phosphatidylserine (ditetradecanoyl, n-C14:0) -> Carbon dioxide + phosphatidylethanolamine (ditetradecanoyl, n-C14:0) | cytosol | 4.1.1.65 | WP_002871822.1 or CJJH22082_RS0105095 | -
ACOAAGPAT180: stearoyl-1-acylglycerol-3-phosphate O-acyltransferase | 1-octadecanoyl-sn-glycerol 3-phosphate + Stearoyl-CoA (n-C18:0CoA) -> Coenzyme A + 1,2-dioctadecanoyl-sn-glycerol 3-phosphate | cytosol | 2.3.1.51 | WP_002858620.1 or CJJH22082_RS0104035 | -
DASYN180: CDP-diacylglycerol synthetase (n-C18:0) | CTP + proton + 1,2-dioctadecanoyl-sn-glycerol 3-phosphate -> CDP-1,2-dioctadecanoylglycerol + Diphosphate | cytosol | 2.7.7.41 | CJJH22082_RS0101285 or WP_002884177.1 | -
PGSA180: Phosphatidylglycerol synthase (n-C18:0) | CDP-1,2-dioctadecanoylglycerol + Glycerol 3-phosphate -> CMP + proton + Phosphatidylglycerophosphate (dioctadecanoyl, n-C18:0) | cytosol | 2.7.8.5 | WP_002812871.1 or CJJH22082_RS0106180 | -
PGPP180: phosphatidylglycerol phosphate phosphatase (n-C18:0) | Water + Phosphatidylglycerophosphate (dioctadecanoyl, n-C18:0) -> Phosphatidylglycerol (dioctadecanoyl, n-C18:0) + hydrogenphosphate | cytosol | 3.1.3.27 | CJJH22082_RS0107340 or WP_002851418.1 | -
CLPNS180: stearoyl-cardiolipin synthase | 2 Phosphatidylglycerol (dioctadecanoyl, n-C18:0) <-> cardiolipin (tetraoctadecanoyl, n-C18:0) + Glycerol | cytosol | 2.7.8.- | - | -
CLPNSAI17: anteisoheptadecanoyl-cardiolipin synthase | 2 Phosphatidylglycerol (14-methyl-hexadecanoyl, anteiso-C17) <-> cardiolipin (14-methyl-hexadecanoyl, anteiso-C17) + Glycerol | cytosol | 2.7.8.- | - | -
CLPNSI17: isoheptadecanoyl-cardiolipin synthase | 2 Phosphatidylglycerol (15-methyl-hexadecanoyl, iso-C17) <-> cardiolipin (15-methyl-hexadecanoyl, iso-C17) + Glycerol | cytosol | 2.7.8.- | - | -
PSSA180: Phosphatidylserine syntase (n-C18:0) | CDP-1,2-dioctadecanoylglycerol + L-serine -> CMP + proton + phosphatidylserine (dioctadecanoyl, n-C18:0) | cytosol | 2.7.8.8 | CJJH22082_RS0106425 or WP_002859122.1 | -
PSD180: Phosphatidylserine decarboxylase (n-C18:0) | proton + phosphatidylserine (dioctadecanoyl, n-C18:0) -> Carbon dioxide + phosphatidylethanolamine (dioctadecanoyl, n-C18:0) | cytosol | 4.1.1.65 | WP_002871822.1 or CJJH22082_RS0105095 | -
ACOAAGPAT160: palmitoyl-1-acylglycerol-3-phosphate O-acyltransferase | 1-hexadecanoyl-sn-glycerol 3-phosphate + Palmitoyl-CoA (n-C16:0CoA) -> Coenzyme A + 1,2-dihexadecanoyl-sn-glycerol 3-phosphate | cytosol | 2.3.1.51 | CJJH22082_RS0104035 or WP_002858620.1 | -
DASYN160: CDP-diacylglycerol synthetase (n-C16:0) | CTP + proton + 1,2-dihexadecanoyl-sn-glycerol 3-phosphate -> CDP-1,2-dihexadecanoylglycerol + Diphosphate | cytosol | 2.7.7.41 | WP_002884177.1 or CJJH22082_RS0101285 | -
PGSA160: Phosphatidylglycerol synthase (n-C16:0) | CDP-1,2-dihexadecanoylglycerol + Glycerol 3-phosphate -> CMP + proton + Phosphatidylglycerophosphate (dihexadecanoyl, n-C16:0) | cytosol | 2.7.8.5 | WP_002812871.1 or CJJH22082_RS0106180 | -
PGPP160: phosphatidylglycerol phosphate phosphatase (n-C16:0) | Water + Phosphatidylglycerophosphate (dihexadecanoyl, n-C16:0) -> Phosphatidylglycerol (dihexadecanoyl, n-C16:0) + hydrogenphosphate | cytosol | 3.1.3.27 | WP_002851418.1 or CJJH22082_RS0107340 | -
PSSA160: Phosphatidylserine syntase (n-C16:0) | CDP-1,2-dihexadecanoylglycerol + L-serine -> CMP + proton + phosphatidylserine (dihexadecanoyl, n-C16:0) | cytosol | 2.7.8.8 | WP_002859122.1 or CJJH22082_RS0106425 | -
PSD160: Phosphatidylserine decarboxylase (n-C16:0) | proton + phosphatidylserine (dihexadecanoyl, n-C16:0) -> Carbon dioxide + phosphatidylethanolamine (dihexadecanoyl, n-C16:0) | cytosol | 4.1.1.65 | CJJH22082_RS0105095 or WP_002871822.1 | -
ACOAAGPATI14: isotetradecanoyl-1-acylglycerol-3-phosphate O-acyltransferase | 1-isotetradecanoyl-sn-glycerol 3-phosphate (12-methyl-tridecanoyl, iso-C14) + fa1coa,Iso-C14:0 CoA Isotetradecanoyl-CoA -> Coenzyme A + proton + 1,2-diisotetradecanoyl-sn-glycerol 3-phosphate (12-methyl-tridecanoyl, iso-C14) | cytosol | 2.3.1.51 | WP_002858620.1 or CJJH22082_RS0104035 | -
DASYNI14: isotetradecanoyl-phosphatidate cytidylyltransferase | CTP + proton + 1,2-diisotetradecanoyl-sn-glycerol 3-phosphate (12-methyl-tridecanoyl, iso-C14) -> CDP-1,2-diisotetradecanoylglycerol (12-methyl-tridecanoyl, iso-C14) + Diphosphate | cytosol | 2.7.7.41 | CJJH22082_RS0101285 or WP_002884177.1 | -
PGSAI14: isotetradecanoyl-CDPdiacylglycerolsn-glycerol-3-phosphate 3-phosphatidyltransferase | CDP-1,2-diisotetradecanoylglycerol (12-methyl-tridecanoyl, iso-C14) + Glycerol 3-phosphate -> CMP + proton + Phosphatidylglycerophosphate (12-methyltridecanoyl, iso-C14) | cytosol | 2.7.8.5 | WP_002812871.1 or CJJH22082_RS0106180 | -
PGPPI14: isotetradecanoyl-Phosphatidylglycerophosphate phosphohydrolase | Water + Phosphatidylglycerophosphate (12-methyltridecanoyl, iso-C14) -> Phosphatidylglycerol (12-methyltridecanoyl, iso-C14) + hydrogenphosphate | cytosol | 3.1.3.27 | WP_002851418.1 or CJJH22082_RS0107340 | -
PSSAI14: isotetradecanoyl-CDPdiacylglycerol-serine O-phosphatidyltransferase | CDP-1,2-diisotetradecanoylglycerol (12-methyl-tridecanoyl, iso-C14) + L-serine -> CMP + proton + Phosphatidylserine (12-methyl-tridecanoyl, iso-C14) | cytosol | 2.7.8.8 | WP_002859122.1 or CJJH22082_RS0106425 | -
PSDI14: isotetradecanoyl-phosphatidylserine decarboxylase | proton + Phosphatidylserine (12-methyl-tridecanoyl, iso-C14) -> Carbon dioxide + Phosphatidylethanolamine (12-methyl-tridecanoyl, iso-C14) | cytosol | 4.1.1.65 | WP_002871822.1 or CJJH22082_RS0105095 | -
G3PATI14: isotetradecanoyl-glycerol-3-phosphate O-acyltransferase | Glycerol 3-phosphate + proton + fa1coa,Iso-C14:0 CoA Isotetradecanoyl-CoA -> 1-isotetradecanoyl-sn-glycerol 3-phosphate (12-methyl-tridecanoyl, iso-C14) + Coenzyme A | cytosol | 2.3.1.15 | WP_002854681.1 or (CJJH22082_RS0100545 and CJJH22082_RS0100400) | -
ACOAAGPATI15: isopentadecanoyl-1-acylglycerol-3-phosphate O-acyltransferase | 1-isopentadecanoyl-sn-glycerol 3-phosphate (13-methyl-tetradecanoyl, iso-C15) + fa3coa,Iso-C15:0 CoA Isopentadecanoyl-CoA -> Coenzyme A + proton + 1,2-diisopentadecanoyl-sn-glycerol 3-phosphate (13-methyl-tetradecanoyl, iso-C15) | cytosol | 2.3.1.51 | WP_002858620.1 or CJJH22082_RS0104035 | -
DASYNI15: isopentadecanoyl-phosphatidate cytidylyltransferase | CTP + proton + 1,2-diisopentadecanoyl-sn-glycerol 3-phosphate (13-methyl-tetradecanoyl, iso-C15) -> CDP-1,2-diisopentadecanoylglycerol (13-methyl-tetradecanoyl, iso-C15) + Diphosphate | cytosol | 2.7.7.41 | CJJH22082_RS0101285 or WP_002884177.1 | -
PGSAI15: isopentadecanoyl-CDPdiacylglycerolsn-glycerol-3-phosphate 3-phosphatidyltransferase | CDP-1,2-diisopentadecanoylglycerol (13-methyl-tetradecanoyl, iso-C15) + Glycerol 3-phosphate -> CMP + proton + Phosphatidylglycerophosphate (13-methyltetradecanoyl, iso-C15) | cytosol | 2.7.8.5 | WP_002812871.1 or CJJH22082_RS0106180 | -
PGPPI15: isopentadecanoyl-Phosphatidylglycerophosphate phosphohydrolase | Water + Phosphatidylglycerophosphate (13-methyltetradecanoyl, iso-C15) -> Phosphatidylglycerol (13-methyltetradecanoyl, iso-C15) + hydrogenphosphate | cytosol | 3.1.3.27 | CJJH22082_RS0107340 or WP_002851418.1 | -
PSSAI15: isopentadecanoyl-CDPdiacylglycerol-serine O-phosphatidyltransferase | CDP-1,2-diisopentadecanoylglycerol (13-methyl-tetradecanoyl, iso-C15) + L-serine -> CMP + proton + Phosphatidylserine (13-methyl-tetradecanoyl, iso-C15) | cytosol | 2.7.8.8 | WP_002859122.1 or CJJH22082_RS0106425 | -
PSDI15: isopentadecanoyl-phosphatidylserine decarboxylase | proton + Phosphatidylserine (13-methyl-tetradecanoyl, iso-C15) -> Carbon dioxide + Phosphatidylethanolamine (13-methyl-tetradecanoyl, iso-C15) | cytosol | 4.1.1.65 | CJJH22082_RS0105095 or WP_002871822.1 | -
G3PATI15: isopentadecanoyl-glycerol-3-phosphate O-acyltransferase | Glycerol 3-phosphate + proton + fa3coa,Iso-C15:0 CoA Isopentadecanoyl-CoA -> 1-isopentadecanoyl-sn-glycerol 3-phosphate (13-methyl-tetradecanoyl, iso-C15) + Coenzyme A | cytosol | 2.3.1.15 | WP_002854681.1 or (CJJH22082_RS0100400 and CJJH22082_RS0100545) | -
ACOAAGPATI17: isoheptadecanoyl-1-acylglycerol-3-phosphate O-acyltransferase | 1-isoheptadecanoyl-sn-glycerol 3-phosphate (15-methyl-hexadecanoyl, iso-C17) + fa11coa, Iso-C17:0 CoA Isoheptadecanoyl-CoA -> Coenzyme A + 1,2-diisoheptadecanoyl-sn-glycerol 3-phosphate (15-methyl-hexadecanoyl, iso-C17) | cytosol | 2.3.1.51 | WP_002858620.1 or CJJH22082_RS0104035 | -
DASYNI17: isoheptadecanoyl-phosphatidate cytidylyltransferase | CTP + proton + 1,2-diisoheptadecanoyl-sn-glycerol 3-phosphate (15-methyl-hexadecanoyl, iso-C17) -> CDP-1,2-diisoheptadecanoylglycerol (15-methyl-hexadecanoyl, iso-C17) + Diphosphate | cytosol | 2.7.7.41 | CJJH22082_RS0101285 or WP_002884177.1 | -
PGSAI17: isoheptadecanoyl-CDPdiacylglycerolsn-glycerol-3-phosphate 3-phosphatidyltransferase | CDP-1,2-diisoheptadecanoylglycerol (15-methyl-hexadecanoyl, iso-C17) + Glycerol 3-phosphate -> CMP + proton + Phosphatidylglycerophosphate (15-methyl-hexadecanoyl, iso-C17) | cytosol | 2.7.8.5 | CJJH22082_RS0106180 or WP_002812871.1 | -
PGPPI17: isoheptadecanoyl-Phosphatidylglycerophosphate phosphohydrolase | Water + Phosphatidylglycerophosphate (15-methyl-hexadecanoyl, iso-C17) -> Phosphatidylglycerol (15-methyl-hexadecanoyl, iso-C17) + hydrogenphosphate | cytosol | 3.1.3.27 | CJJH22082_RS0107340 or WP_002851418.1 | -
PSSAI17: isoheptadecanoyl-CDPdiacylglycerol-serine O-phosphatidyltransferase | CDP-1,2-diisoheptadecanoylglycerol (15-methyl-hexadecanoyl, iso-C17) + L-serine -> CMP + proton + Phosphatidylserine (15-methyl-hexadecanoyl, iso-C17) | cytosol | 2.7.8.8 | CJJH22082_RS0106425 or WP_002859122.1 | -
PSDI17: isoheptadecanoyl-phosphatidylserine decarboxylase | proton + Phosphatidylserine (15-methyl-hexadecanoyl, iso-C17) -> Carbon dioxide + Phosphatidylethanolamine (15-methyl-hexadecanoyl, iso-C17) | cytosol | 4.1.1.65 | WP_002871822.1 or CJJH22082_RS0105095 | -
G3PATI17: isoheptadecanoyl-glycerol-3-phosphate O-acyltransferase | Glycerol 3-phosphate + fa11coa, Iso-C17:0 CoA Isoheptadecanoyl-CoA -> 1-isoheptadecanoyl-sn-glycerol 3-phosphate (15-methyl-hexadecanoyl, iso-C17) + Coenzyme A | cytosol | 2.3.1.15 | WP_002854681.1 or (CJJH22082_RS0100545 and CJJH22082_RS0100400) | -
ACOAAGPATI16: isohexadecanoyl-1-acylglycerol-3-phosphate O-acyltransferase | 1-isohexadecanoyl-sn-glycerol 3-phosphate (14-methyl-pentadecanoyl, iso-C16) + fa6coa,Iso-C16:0 CoA Isohexadecanoyl-CoA -> Coenzyme A + proton + 1,2-diisohexadecanoyl-sn-glycerol 3-phosphate (14-methyl-pentadecanoyl, iso-C16) | cytosol | 2.3.1.51 | CJJH22082_RS0104035 or WP_002858620.1 | -
DASYNI16: isohexadecanoyl-phosphatidate cytidylyltransferase | CTP + proton + 1,2-diisohexadecanoyl-sn-glycerol 3-phosphate (14-methyl-pentadecanoyl, iso-C16) -> CDP-1,2-diisohexadecanoylglycerol (14-methyl-pentadecanoyl, iso-C16) + Diphosphate | cytosol | 2.7.7.41 | WP_002884177.1 or CJJH22082_RS0101285 | -
PGSAI16: isohexadecanoyl-CDPdiacylglycerolsn-glycerol-3-phosphate 3-phosphatidyltransferase | CDP-1,2-diisohexadecanoylglycerol (14-methyl-pentadecanoyl, iso-C16) + Glycerol 3-phosphate -> CMP + proton + Phosphatidylglycerophosphate (14-methylpentadecanoyl, iso-C16) | cytosol | 2.7.8.5 | WP_002812871.1 or CJJH22082_RS0106180 | -
PGPPI16: isohexadecanoyl-Phosphatidylglycerophosphate phosphohydrolase | Water + Phosphatidylglycerophosphate (14-methylpentadecanoyl, iso-C16) -> Phosphatidylglycerol (14-methylpentadecanoyl, iso-C16) + hydrogenphosphate | cytosol | 3.1.3.27 | CJJH22082_RS0107340 or WP_002851418.1 | -
PSSAI16: isohexadecanoyl-CDPdiacylglycerol-serine O-phosphatidyltransferase | CDP-1,2-diisohexadecanoylglycerol (14-methyl-pentadecanoyl, iso-C16) + L-serine -> CMP + proton + Phosphatidylserine (14-methyl-pentadecanoyl, iso-C16) | cytosol | 2.7.8.8 | WP_002859122.1 or CJJH22082_RS0106425 | -
PSDI16: isohexadecanoyl-phosphatidylserine decarboxylase | proton + Phosphatidylserine (14-methyl-pentadecanoyl, iso-C16) -> Carbon dioxide + Phosphatidylethanolamine (14-methyl-pentadecanoyl, iso-C16) | cytosol | 4.1.1.65 | CJJH22082_RS0105095 or WP_002871822.1 | -
G3PATI16: isohexadecanoyl-glycerol-3-phosphate O-acyltransferase | Glycerol 3-phosphate + proton + fa6coa,Iso-C16:0 CoA Isohexadecanoyl-CoA -> 1-isohexadecanoyl-sn-glycerol 3-phosphate (14-methyl-pentadecanoyl, iso-C16) + Coenzyme A | cytosol | 2.3.1.15 | WP_002854681.1 or (CJJH22082_RS0100545 and CJJH22082_RS0100400) | -
ACOAAGPATAI15: anteisopentadecanoyl-1-acylglycerol-3-phosphate O-acyltransferase | 1-anteisopentadecanoyl-sn-glycerol 3-phosphate (12-methyl-tetradecanoyl, anteiso-C15) + fa4coa,Anteiso-C15:0 CoA Anteisopentadecanoyl-CoA -> Coenzyme A + proton + 1,2-dianteisopentadecanoyl-sn-glycerol 3-phosphate (12-methyl-tetradecanoyl, anteiso-C15) | cytosol | 2.3.1.51 | WP_002858620.1 or CJJH22082_RS0104035 | -
DASYNAI15: anteisopentadecanoyl-phosphatidate cytidylyltransferase | CTP + proton + 1,2-dianteisopentadecanoyl-sn-glycerol 3-phosphate (12-methyl-tetradecanoyl, anteiso-C15) -> CDP-1,2-dianteisopentadecanoylglycerol (12-methyl-tetradecanoyl, anteiso-C15) + Diphosphate | cytosol | 2.7.7.41 | CJJH22082_RS0101285 or WP_002884177.1 | -
PGSAAI15: anteisopentadecanoyl-CDPdiacylglycerolsn-glycerol-3-phosphate 3-phosphatidyltransferase | CDP-1,2-dianteisopentadecanoylglycerol (12-methyl-tetradecanoyl, anteiso-C15) + Glycerol 3-phosphate -> CMP + proton + Phosphatidylglycerophosphate (12-methyl-tetradecanoyl, anteiso-C15) | cytosol | 2.7.8.5 | WP_002812871.1 or CJJH22082_RS0106180 | -
PGPPAI15: anteisopentadecanoyl-Phosphatidylglycerophosphate phosphohydrolase | Water + Phosphatidylglycerophosphate (12-methyl-tetradecanoyl, anteiso-C15) -> Phosphatidylglycerol (12-methyl-tetradecanoyl, anteiso-C15) + hydrogenphosphate | cytosol | 3.1.3.27 | WP_002851418.1 or CJJH22082_RS0107340 | -
PSSAAI15: anteisopentadecanoyl-CDPdiacylglycerol-serine O-phosphatidyltransferase | CDP-1,2-dianteisopentadecanoylglycerol (12-methyl-tetradecanoyl, anteiso-C15) + L-serine -> CMP + proton + Phosphatidylserine (12-methyl-tetradecanoyl, anteiso-C15) | cytosol | 2.7.8.8 | CJJH22082_RS0106425 or WP_002859122.1 | -
PSDAI15: anteisopentadecanoyl-phosphatidylserine decarboxylase | proton + Phosphatidylserine (12-methyl-tetradecanoyl, anteiso-C15) -> Carbon dioxide + Phosphatidylethanolamine (12-methyl-tetradecanoyl, anteiso-C15) | cytosol | 4.1.1.65 | CJJH22082_RS0105095 or WP_002871822.1 | -
G3PATAI15: anteisopentadecanoyl-glycerol-3-phosphate O-acyltransferase | fa4coa,Anteiso-C15:0 CoA Anteisopentadecanoyl-CoA + Glycerol 3-phosphate + proton -> 1-anteisopentadecanoyl-sn-glycerol 3-phosphate (12-methyl-tetradecanoyl, anteiso-C15) + Coenzyme A | cytosol | 2.3.1.15 | WP_002854681.1 or (CJJH22082_RS0100400 and CJJH22082_RS0100545) | -
ACOAAGPATAI17: anteisoheptadecanoyl-1-acylglycerol-3-phosphate O-acyltransferase | 1-anteisoheptadecanoyl-sn-glycerol 3-phosphate (14-methyl-hexadecanoyl, anteiso-C17) + fa12coa,Anteiso-C17:0 CoA Anteisoheptadecanoyl-CoA -> Coenzyme A + 1,2-dianteisoheptadecanoyl-sn-glycerol 3-phosphate (14-methyl-hexadecanoyl, anteiso-C17) | cytosol | 2.3.1.51 | WP_002858620.1 or CJJH22082_RS0104035 | -
DASYNAI17: anteisoheptadecanoyl-phosphatidate cytidylyltransferase | CTP + proton + 1,2-dianteisoheptadecanoyl-sn-glycerol 3-phosphate (14-methyl-hexadecanoyl, anteiso-C17) -> CDP-1,2-dianteisoheptadecanoylglycerol (14-methyl-hexadecanoyl, anteiso-C17) + Diphosphate | cytosol | 2.7.7.41 | CJJH22082_RS0101285 or WP_002884177.1 | -
PGSAAI17: anteisoheptadecanoyl-CDPdiacylglycerolsn-glycerol-3-phosphate 3-phosphatidyltransferase | CDP-1,2-dianteisoheptadecanoylglycerol (14-methyl-hexadecanoyl, anteiso-C17) + Glycerol 3-phosphate -> CMP + proton + Phosphatidylglycerophosphate (14-methyl-hexadecanoyl, anteiso-C17) | cytosol | 2.7.8.5 | CJJH22082_RS0106180 or WP_002812871.1 | -
PGPPAI17: anteisoheptadecanoyl-Phosphatidylglycerophosphate phosphohydrolase | Water + Phosphatidylglycerophosphate (14-methyl-hexadecanoyl, anteiso-C17) -> Phosphatidylglycerol (14-methyl-hexadecanoyl, anteiso-C17) + hydrogenphosphate | cytosol | 3.1.3.27 | WP_002851418.1 or CJJH22082_RS0107340 | -
PSSAAI17: anteisoheptadecanoyl-CDPdiacylglycerol-serine O-phosphatidyltransferase | CDP-1,2-dianteisoheptadecanoylglycerol (14-methyl-hexadecanoyl, anteiso-C17) + L-serine -> CMP + proton + Phosphatidylserine (14-methyl-hexadecanoyl, anteiso-C17) | cytosol | 2.7.8.8 | CJJH22082_RS0106425 or WP_002859122.1 | -
PSDAI17: anteisoheptadecanoyl-phosphatidylserine decarboxylase | proton + Phosphatidylserine (14-methyl-hexadecanoyl, anteiso-C17) -> Carbon dioxide + Phosphatidylethanolamine (14-methyl-hexadecanoyl, anteiso-C17) | cytosol | 4.1.1.65 | CJJH22082_RS0105095 or WP_002871822.1 | -
G3PATAI17: anteisoheptadecanoyl-glycerol-3-phosphate O-acyltransferase | fa12coa,Anteiso-C17:0 CoA Anteisoheptadecanoyl-CoA + Glycerol 3-phosphate -> 1-anteisoheptadecanoyl-sn-glycerol 3-phosphate (14-methyl-hexadecanoyl, anteiso-C17) + Coenzyme A | cytosol | 2.3.1.15 | WP_002854681.1 or (CJJH22082_RS0100545 and CJJH22082_RS0100400) | -
ALAAH: N-Acyl-L-amino-acid amidohydrolase | N-Acyl-L-amino acid + Water <-> R total + proton + L-2-Amino acid | cytosol | - | WP_002871776.1 | -
CHCOAL: 6-carboxyhexanoate-CoA ligase | ATP + Coenzyme A + Pimelate -> AMP + Pimeloyl-CoA + Diphosphate | cytosol | 6.2.1.14 | - | -
CHOLDH: Choline dehydrogenase (NADP) | Choline + Nicotinamide adenine dinucleotide phosphate <-> betaine aldehyde + proton + Nicotinamide adenine dinucleotide phosphate - reduced | cytosol | - | WP_002864264.1 | -
DAGK120: diacylglycerol kinase (n-C12:0) | 1,2-Diacyl-sn-glycerol (didodecanoyl, n-C12:0) + ATP -> ADP + proton + 1,2-didodecanoyl-sn-glycerol 3-phosphate | cytosol | 2.7.1.107 | CJJH22082_RS0106570 or WP_002857432.1 | -
DASYN120: CDP-diacylglycerol synthetase (n-C12:0) | CTP + proton + 1,2-didodecanoyl-sn-glycerol 3-phosphate -> CDP-1,2-didodecanoylglycerol + Diphosphate | cytosol | 2.7.7.41 | WP_002884177.1 or CJJH22082_RS0101285 | -
PGSA120: Phosphatidylglycerol synthase (n-C12:0) | CDP-1,2-didodecanoylglycerol + Glycerol 3-phosphate -> CMP + proton + Phosphatidylglycerophosphate (didodecanoyl, n-C12:0) | cytosol | 2.7.8.5 | WP_002812871.1 or CJJH22082_RS0106180 | -
PGPP120: phosphatidylglycerol phosphate phosphatase (n-C14:0) | Water + Phosphatidylglycerophosphate (didodecanoyl, n-C12:0) -> Phosphatidylglycerol (didodecanoyl, n-C12:0) + hydrogenphosphate | cytosol | 3.1.3.27 | CJJH22082_RS0107340 or WP_002851418.1 | -
PSSA120: Phosphatidylserine syntase (n-C12:0) | CDP-1,2-didodecanoylglycerol + L-serine -> CMP + proton + phosphatidylserine (didodecanoyl, n-C12:0) | cytosol | 2.7.8.8 | WP_002859122.1 or CJJH22082_RS0106425 | -
PSD120: Phosphatidylserine decarboxylase (n-C12:0) | proton + phosphatidylserine (didodecanoyl, n-C12:0) -> Carbon dioxide + phosphatidylethanolamine (didodecanoyl, n-C12:0) | cytosol | 4.1.1.65 | CJJH22082_RS0105095 or WP_002871822.1 | -
DAGK140: diacylglycerol kinase (n-C14:0) | 1,2-Diacyl-sn-glycerol (ditetradecanoyl, n-C14:0) + ATP -> ADP + proton + 1,2-ditetradecanoyl-sn-glycerol 3-phosphate | cytosol | 2.7.1.107 | CJJH22082_RS0106570 or WP_002857432.1 | -
DAGK141: diacylglycerol kinase (n-C14:1) | 1,2-Diacyl-sn-glycerol (ditetradec-7-enoyl, n-C14:1) + ATP -> ADP + proton + 1,2-ditetradec-7-enoyl-sn-glycerol 3-phosphate | cytosol | 2.7.1.107 | WP_002857432.1 or CJJH22082_RS0106570 | -
DASYN141: CDP-diacylglycerol synthetase (n-C14:1) | CTP + proton + 1,2-ditetradec-7-enoyl-sn-glycerol 3-phosphate -> CDP-1,2-ditetradec-7-enoylglycerol + Diphosphate | cytosol | 2.7.7.41 | CJJH22082_RS0101285 or WP_002884177.1 | -
PGSA141: Phosphatidylglycerol synthase (n-C14:1) | CDP-1,2-ditetradec-7-enoylglycerol + Glycerol 3-phosphate -> CMP + proton + Phosphatidylglycerophosphate (ditetradec-7-enoyl, n-C14:1) | cytosol | 2.7.8.5 | CJJH22082_RS0106180 or WP_002812871.1 | -
PGPP141: phosphatidylglycerol phosphate phosphatase (n-C14:1) | Water + Phosphatidylglycerophosphate (ditetradec-7-enoyl, n-C14:1) -> Phosphatidylglycerol (ditetradec-7-enoyl, n-C14:1) + hydrogenphosphate | cytosol | 3.1.3.27 | CJJH22082_RS0107340 or WP_002851418.1 | -
PSSA141: Phosphatidylserine syntase (n-C14:1) | CDP-1,2-ditetradec-7-enoylglycerol + L-serine -> CMP + proton + phosphatidylserine (ditetradec-7-enoyl, n-C14:1) | cytosol | 2.7.8.8 | CJJH22082_RS0106425 or WP_002859122.1 | -
PSD141: Phosphatidylserine decarboxylase (n-C14:1) | proton + phosphatidylserine (ditetradec-7-enoyl, n-C14:1) -> Carbon dioxide + phosphatidylethanolamine (ditetradec-7-enoyl, n-C14:1) | cytosol | 4.1.1.65 | CJJH22082_RS0105095 or WP_002871822.1 | -
DAGK160: diacylglycerol kinase (n-C16:0) | 1,2-Diacyl-sn-glycerol (dihexadecanoyl, n-C16:0) + ATP -> ADP + proton + 1,2-dihexadecanoyl-sn-glycerol 3-phosphate | cytosol | 2.7.1.107 | WP_002857432.1 or CJJH22082_RS0106570 | -
DAGK161: diacylglycerol kinase (n-C16:1) | 1,2-Diacyl-sn-glycerol (dihexadec-9-enoyl, n-C16:1) + ATP -> ADP + proton + 1,2-dihexadec-9-enoyl-sn-glycerol 3-phosphate | cytosol | 2.7.1.107 | WP_002857432.1 or CJJH22082_RS0106570 | -
DASYN161: CDP-diacylglycerol synthetase (n-C16:1) | CTP + proton + 1,2-dihexadec-9-enoyl-sn-glycerol 3-phosphate -> CDP-1,2-dihexadec-9-enoylglycerol + Diphosphate | cytosol | 2.7.7.41 | WP_002884177.1 or CJJH22082_RS0101285 | -
PGSA161: Phosphatidylglycerol synthase (n-C16:1) | CDP-1,2-dihexadec-9-enoylglycerol + Glycerol 3-phosphate -> CMP + proton + Phosphatidylglycerophosphate (dihexadec-9-enoyl, n-C16:1) | cytosol | 2.7.8.5 | WP_002812871.1 or CJJH22082_RS0106180 | -
PGPP161: phosphatidylglycerol phosphate phosphatase (n-C16:1) | Water + Phosphatidylglycerophosphate (dihexadec-9-enoyl, n-C16:1) -> Phosphatidylglycerol (dihexadec-9-enoyl, n-C16:1) + hydrogenphosphate | cytosol | 3.1.3.27 | CJJH22082_RS0107340 or WP_002851418.1 | -
PSSA161: Phosphatidylserine syntase (n-C16:1) | CDP-1,2-dihexadec-9-enoylglycerol + L-serine -> CMP + proton + phosphatidylserine (dihexadec-9-enoyl, n-C16:1) | cytosol | 2.7.8.8 | CJJH22082_RS0106425 or WP_002859122.1 | -
PSD161: Phosphatidylserine decarboxylase (n-C16:1) | proton + phosphatidylserine (dihexadec-9-enoyl, n-C16:1) -> Carbon dioxide + phosphatidylethanolamine (dihexadec-9enoyl, n-C16:1) | cytosol | 4.1.1.65 | WP_002871822.1 or CJJH22082_RS0105095 | -
DAGK180: diacylglycerol kinase (n-C18:0) | 1,2-Diacyl-sn-glycerol (dioctadecanoyl, n-C18:0) + ATP -> ADP + proton + 1,2-dioctadecanoyl-sn-glycerol 3-phosphate | cytosol | 2.7.1.107 | WP_002857432.1 or CJJH22082_RS0106570 | -
DAGK181: diacylglycerol kinase (n-C18:1) | 1,2-Diacyl-sn-glycerol (dioctadec-11-enoyl, n-C18:1) + ATP -> ADP + proton + 1,2-dioctadec-11-enoyl-sn-glycerol 3-phosphate | cytosol | 2.7.1.107 | WP_002857432.1 or CJJH22082_RS0106570 | -
DASYN181: CDP-diacylglycerol synthetase (n-C18:1) | CTP + proton + 1,2-dioctadec-11-enoyl-sn-glycerol 3-phosphate -> CDP-1,2-dioctadec-11-enoylglycerol + Diphosphate | cytosol | 2.7.7.41 | WP_002884177.1 or CJJH22082_RS0101285 | -
PGSA181: Phosphatidylglycerol synthase (n-C18:1) | CDP-1,2-dioctadec-11-enoylglycerol + Glycerol 3-phosphate -> CMP + proton + Phosphatidylglycerophosphate (dioctadec-11-enoyl, n-C18:1) | cytosol | 2.7.8.5 | WP_002812871.1 or CJJH22082_RS0106180 | -
PGPP181: phosphatidylglycerol phosphate phosphatase (n-C18:1) | Water + Phosphatidylglycerophosphate (dioctadec-11-enoyl, n-C18:1) -> Phosphatidylglycerol (dioctadec-11-enoyl, n-C18:1) + hydrogenphosphate | cytosol | 3.1.3.27 | WP_002851418.1 or CJJH22082_RS0107340 | -
PSSA181: Phosphatidylserine syntase (n-C18:1) | CDP-1,2-dioctadec-11-enoylglycerol + L-serine -> CMP + proton + phosphatidylserine (dioctadec-11-enoyl, n-C18:1) | cytosol | 2.7.8.8 | CJJH22082_RS0106425 or WP_002859122.1 | -
PSD181: Phosphatidylserine decarboxylase (n-C18:1) | proton + phosphatidylserine (dioctadec-11-enoyl, n-C18:1) -> Carbon dioxide + phosphatidylethanolamine (dioctadec-11-enoyl, n-C18:1) | cytosol | 4.1.1.65 | WP_002871822.1 or CJJH22082_RS0105095 | -
EPCTX: Ethanolamine-Phosphate Cytidylyltransferase | (2-Aminoethyl)phosphonate + CTP + proton -> CMP-2-aminoethylphosphonate + Diphosphate | cytosol | 2.7.7.14 | CJJH22082_RS0101000 | -
G3PAT120: glycerol-3-phosphate acyltransferase (C12:0) | Dodecanoyl-ACP (n-C12:0ACP) + Glycerol 3-phosphate -> 1-acyl-sn-glycerol 3-phosphate(2-) + acyl carrier protein | cytosol | 2.3.1.15 | WP_002854681.1 or (CJJH22082_RS0100400 and CJJH22082_RS0100545) | -
AGPAT120: 1-tetradecanoyl-sn-glycerol 3-phosphate O-acyltransferase (n-C12:0) | 1-acyl-sn-glycerol 3-phosphate(2-) + Dodecanoyl-ACP (n-C12:0ACP) -> acyl carrier protein + 1,2-didodecanoyl-sn-glycerol 3-phosphate | cytosol | 2.3.1.51 | CJJH22082_RS0104035 or WP_002858620.1 | -
G3PAT140: glycerol-3-phosphate acyltransferase (C14:0) | Glycerol 3-phosphate + Myristoyl-ACP (n-C14:0ACP) -> 1-tetradecanoyl-sn-glycerol 3-phosphate + acyl carrier protein | cytosol | 2.3.1.15 | WP_002854681.1 or (CJJH22082_RS0100545 and CJJH22082_RS0100400) | -
AGPAT140: 1-tetradecanoyl-sn-glycerol 3-phosphate O-acyltransferase (n-C14:0) | 1-tetradecanoyl-sn-glycerol 3-phosphate + Myristoyl-ACP (n-C14:0ACP) -> acyl carrier protein + 1,2-ditetradecanoyl-sn-glycerol 3-phosphate | cytosol | 2.3.1.51 | WP_002858620.1 or CJJH22082_RS0104035 | -
G3PAT141: glycerol-3-phosphate acyltransferase (C14:1) | Glycerol 3-phosphate + cis-tetradec-7-enoyl-[acyl-carrier protein] (n-C14:1) -> 1-tetradec-7-enoyl-sn-glycerol 3-phosphate + acyl carrier protein | cytosol | 2.3.1.15 | WP_002854681.1 or (CJJH22082_RS0100545 and CJJH22082_RS0100400) | -
AGPAT141: 1-tetradec-7-enoyl-sn-glycerol 3-phosphate O-acyltransferase (n-C14:1) | 1-tetradec-7-enoyl-sn-glycerol 3-phosphate + cis-tetradec-7-enoyl-[acyl-carrier protein] (n-C14:1) -> acyl carrier protein + 1,2-ditetradec-7-enoyl-sn-glycerol 3-phosphate | cytosol | 2.3.1.51 | CJJH22082_RS0104035 or WP_002858620.1 | -
G3PAT160: glycerol-3-phosphate acyltransferase (C16:0) | Glycerol 3-phosphate + Palmitoyl-ACP (n-C16:0ACP) -> 1-hexadecanoyl-sn-glycerol 3-phosphate + acyl carrier protein | cytosol | 2.3.1.15 | WP_002854681.1 or (CJJH22082_RS0100400 and CJJH22082_RS0100545) | -
AGPAT160: 1-hexadecanoyl-sn-glycerol 3-phosphate O-acyltransferase (n-C16:0) | 1-hexadecanoyl-sn-glycerol 3-phosphate + Palmitoyl-ACP (n-C16:0ACP) -> acyl carrier protein + 1,2-dihexadecanoyl-sn-glycerol 3-phosphate | cytosol | 2.3.1.51 | CJJH22082_RS0104035 or WP_002858620.1 | -
G3PAT161: glycerol-3-phosphate acyltransferase (C16:1) | Glycerol 3-phosphate + cis-hexadec-9-enoyl-[acyl-carrier protein] (n-C16:1) -> 1-hexadec-9-enoyl-sn-glycerol 3-phosphate + acyl carrier protein | cytosol | 2.3.1.15 | WP_002854681.1 or (CJJH22082_RS0100400 and CJJH22082_RS0100545) | -
AGPAT161: 1-hexadec-7-enoyl-sn-glycerol 3-phosphate O-acyltransferase (n-C16:1) | 1-hexadec-9-enoyl-sn-glycerol 3-phosphate + cis-hexadec-9-enoyl-[acyl-carrier protein] (n-C16:1) -> acyl carrier protein + 1,2-dihexadec-9-enoyl-sn-glycerol 3-phosphate | cytosol | 2.3.1.51 | WP_002858620.1 or CJJH22082_RS0104035 | -
G3PAT180: glycerol-3-phosphate acyltransferase (C18:0) | Glycerol 3-phosphate + Octadecanoyl-ACP (n-C18:0ACP) -> 1-octadecanoyl-sn-glycerol 3-phosphate + acyl carrier protein | cytosol | 2.3.1.15 | WP_002854681.1 or (CJJH22082_RS0100545 and CJJH22082_RS0100400) | -
AGPAT180: 1-octadecanoyl-sn-glycerol 3-phosphate O-acyltransferase (n-C18:0) | 1-octadecanoyl-sn-glycerol 3-phosphate + Octadecanoyl-ACP (n-C18:0ACP) -> acyl carrier protein + 1,2-dioctadecanoyl-sn-glycerol 3-phosphate | cytosol | 2.3.1.51 | CJJH22082_RS0104035 or WP_002858620.1 | -
G3PAT181: glycerol-3-phosphate acyltransferase (C18:1) | Glycerol 3-phosphate + cis-octadec-11-enoyl-[acyl-carrier protein] (n-C18:1) -> 1-octadec-11-enoyl-sn-glycerol 3-phosphate + acyl carrier protein | cytosol | 2.3.1.15 | WP_002854681.1 or (CJJH22082_RS0100400 and CJJH22082_RS0100545) | -
AGPAT181: 1-octadec-7-enoyl-sn-glycerol 3-phosphate O-acyltransferase (n-C18:1) | 1-octadec-11-enoyl-sn-glycerol 3-phosphate + cis-octadec-11-enoyl-[acyl-carrier protein] (n-C18:1) -> acyl carrier protein + 1,2-dioctadec-11-enoyl-sn-glycerol 3-phosphate | cytosol | 2.3.1.51 | WP_002858620.1 or CJJH22082_RS0104035 | -
G3PD1: Glycerol-3-Phosphate Dehydrogenase (NAD) | Glycerol 3-phosphate + Nicotinamide adenine dinucleotide <-> Dihydroxyacetone phosphate + proton + Nicotinamide adenine dinucleotide - reduced | cytosol | 1.1.1.94 | CJJH22082_RS0103205 or CJJH22082_RS0103205 | -
GPOAT: Acyl-CoA:glycerone-phosphate O-acyltransferase | Acyl coenzyme A + Dihydroxyacetone phosphate <-> 1-acylglycerone 3-phosphate(2-) + Coenzyme A + proton | cytosol | - | WP_002896000.1 or CJJH22082_RS0104580 | -
G3PD2: glycerol-3-phosphate dehydrogenase (NADP) | Glycerol 3-phosphate + Nicotinamide adenine dinucleotide phosphate -> Dihydroxyacetone phosphate + proton + Nicotinamide adenine dinucleotide phosphate - reduced | cytosol | 1.1.1.94 | CJJH22082_RS0103205 or CJJH22082_RS0103205 | -
HMR_0634: Phosphatidylcholine:Sterol O-Acyltransferase | cholesterol + Phosphatidylcholine -> lysophosphatidylcholine + cholesterol ester | cytosol | 2.3.1.43 | CJJH22082_RS0100660 or WP_002896526.1 | -
LPCHOL23AM: Lysolecithin 2,3-acylmutase | 2-Acyl-Sn-Glycero-3-Phosphocholine <-> lysophosphatidylcholine | cytosol | - | CJJH22082_RS0100385 or CJJH22082_RS0100985 or WP_002854369.1 | -
IAHDGK: anteisoheptadecanoyl-Diacylglycerol kinase | 1,2-Dianteisoheptadecanoyl-sn-glycerol + ATP -> ADP + proton + 1,2-dianteisoheptadecanoyl-sn-glycerol 3-phosphate (14-methyl-hexadecanoyl, anteiso-C17) | cytosol | 2.7.1.107 | CJJH22082_RS0106570 or WP_002857432.1 | -
IAPDGK: anteisopentadecanoyl-Diacylglycerol kinase | 1,2-Dianteisopentadecanoyl-sn-glycerol + ATP -> ADP + proton + 1,2-dianteisopentadecanoyl-sn-glycerol 3-phosphate (12-methyl-tetradecanoyl, anteiso-C15) | cytosol | 2.7.1.107 | CJJH22082_RS0106570 or WP_002857432.1 | -
IHDGK: isoheptadecanoyl-Diacylglycerol kinase | 1,2-Diisoheptadecanoyl-sn-glycerol + ATP -> ADP + proton + 1,2-diisoheptadecanoyl-sn-glycerol 3-phosphate (15-methyl-hexadecanoyl, iso-C17) | cytosol | 2.7.1.107 | CJJH22082_RS0106570 or WP_002857432.1 | -
IHXDGK: isohexadecanoyl-Diacylglycerol kinase | 1,2-Diisohexadecanoyl-sn-glycerol + ATP -> ADP + proton + 1,2-diisohexadecanoyl-sn-glycerol 3-phosphate (14-methyl-pentadecanoyl, iso-C16) | cytosol | 2.7.1.107 | CJJH22082_RS0106570 or WP_002857432.1 | -
IPDGK: isopentadecanoyl-Diacylglycerol kinase | 1,2-Diisopentadecanoyl-sn-glycerol + ATP -> ADP + proton + 1,2-diisopentadecanoyl-sn-glycerol 3-phosphate (13-methyl-tetradecanoyl, iso-C15) | cytosol | 2.7.1.107 | WP_002857432.1 or CJJH22082_RS0106570 | -
ITDGK: isotetradecanoyl-Diacylglycerol kinase | 1,2-Diisotetradecanoyl-sn-glycerol + ATP -> ADP + proton + 1,2-diisotetradecanoyl-sn-glycerol 3-phosphate (12-methyl-tridecanoyl, iso-C14) | cytosol | 2.7.1.107 | CJJH22082_RS0106570 or WP_002857432.1 | -
MEAPCT: CTP:N-methylethanolamine-phosphate cytidylyltransferase | N-methylethanolaminium phosphate(1-) + CTP + proton <-> CDP-N-methylethanolamine + Diphosphate | cytosol | - | CJJH22082_RS0107325 | -
PETHCT: Phosphoethanolamine Cytidyltransferase | CTP + O-phosphonatoethanaminium(1-) + proton -> CDP-ethanolamine(1-) + Diphosphate | cytosol | 2.7.7.14 | CJJH22082_RS0101000 | -
AGLPET: Alkyl Acylglycerol Phosphoethanolamine Transferase | 1-alkyl 2-acylglycerol + CDP-ethanolamine(1-) + proton -> 1-alkyl 2-acylglycerol 3-phosphoethanolamine + CMP + Water | cytosol | - | CJJH22082_RS0104465 or WP_002859004.1 | -

Genes: WP_002894228.1, CJJH22082_RS0102310, WP_002858620.1, CJJH22082_RS0104035, CJJH22082_RS0104465, WP_002859004.1, WP_002871776.1, WP_002864264.1, CJJH22082_RS0106570, WP_002857432.1, WP_002884177.1, CJJH22082_RS0101285, CJJH22082_RS0101000, WP_002854681.1, CJJH22082_RS0100400, CJJH22082_RS0100545, CJJH22082_RS0103205, WP_002896000.1, CJJH22082_RS0104580, CJJH22082_RS0100660, WP_002896526.1, CJJH22082_RS0100385, CJJH22082_RS0100985, WP_002854369.1, CJJH22082_RS0107325, CJJH22082_RS0107340, WP_002851418.1, WP_002812871.1, CJJH22082_RS0106180, CJJH22082_RS0105095, WP_002871822.1, WP_002859122.1, CJJH22082_RS0106425